Cell wall biosynthesis in Cutibacterium acnes HL007PA1
Subsystem of AGORA2 Cutibacterium acnes HL007PA1, a genome-scale metabolic model of Cutibacterium acnes HL007PA1, version 2.01. It holds 51 reactions and 27 genes.

- CMP + 2 proton + Plasmenylethanolamine <=> 1-Alkenyl-2-acylglycerol + CDP-ethanolamine(1-) in the cytosol. R07384, encoded by HMPREF9616_RS04005 or WP_002520392.1.
- N-Acetyl-beta-D-mannosaminyl-1,4-N-acetyl-D- glucosaminyldiphosphoundecaprenol + 45 CDPglycerol <=> 45 CMP + 45 proton + Prenol-45n teichoic acid in the cytosol. CDP-glycerol polyglycerophosphate glycerophosphotransferase, no gene assigned.
- 45 D-alanine + 45 ATP + Prenol-45n teichoic acid => 45 AMP + 45 Water + 45 Diphosphate + Prenol-45n teichoic acid-alanine substituted in the cytosol. D-alanine-polyphosphoribitol ligase, no gene assigned.
- Peptidoglycan polymer (n-1 subunits) + Prenol-45n teichoic acid-alanine substituted <=> glycerol teichoic acid (n=45), linked, D-ala substituted + Undecaprenyl phosphate in the cytosol. Teichoic acid D-alanine substituted export, no gene assigned.
- UDP-N-acetyl-alpha-D-glucosamine(2-) + Undecaprenyl phosphate => UMP + Undecaprenyl diphospho N-acetyl-glucosamine in the cytosol. UDP-N-acetylglucosamine:undecaprenylphosphate N-acetylglucosamine -1-phosphate transferase (EC 2.7.8.33), encoded by HMPREF9616_RS01660.
- Water + 30 UDP-N-acetyl-D-galactosamine(2-) + 30 UDPglucose <=> minor teichoic acid (acetylgalactosamine glucose phosphate, n=30) + 30 UDP + 30 UMP in the cytosol. Minor teichoic acid synthesis (n=30), no gene assigned.
- UDP-N-acetylmuramoyl-L-alanyl-gamma-D-glutamyl-L-lysyl-D-alanyl-D-alanine + Undecaprenyl phosphate => Undecaprenyl-diphospho-N-acetylmuramoyl-L-alanyl-gamma-D-glutamyl-L-lysyl-D-alanyl-D-alanine + UMP in the cytosol. phospho-N-acetylmuramoyl-pentapeptide-transferase (gamma-glutamate) (EC 2.7.8.13), encoded by WP_002520392.1 or HMPREF9616_RS04005.
- Undecaprenyl-diphospho-N-acetylmuramoyl-L-alanyl-gamma-D-glutamyl-L-lysyl-D-alanyl-D-alanine + UDP-N-acetyl-alpha-D-glucosamine(2-) => proton + Undecaprenyl-diphospho-N-acetylmuramoyl-(N-acetylglucosamine)-L-alanyl-gamma-D-glutamyl-L-lysyl-D-alanyl-D-alanine + UDP in the cytosol. UDP-N-acetylglucosamine-N-acetylmuramyl-(pentapeptide)pyrophosphoryl-undecaprenol N-acetylglucosamine transferase (EC 2.4.1.227), encoded by (HMPREF9616_RS03990 or WP_002520393.1) or WP_002520505.1.
- ATP + Ammonium + Undecaprenyl-diphospho-N-acetylmuramoyl-(N-acetylglucosamine)-L-alanyl-gamma-D-glutamyl-L-lysyl-D-alanyl-D-alanine => ADP + proton + hydrogenphosphate + Undecaprenyl-diphospho-N-acetylmuramoyl-(N-acetylglucosamine)-L-alanyl-D-isoglutaminyl-L-lysyl-D-alanyl-D-alanine in the cytosol. glutamine synthetase (uaaGgla) (EC 6.3.1.2), encoded by HMPREF9616_RS04460 or HMPREF9616_RS04425.
- Undecaprenyl phosphate + UDP-N-acetylmuramoyl-L-alanyl-D-glutamyl-meso-2,6-diaminopimeloyl-D-alanyl-D-alanine => Undecaprenyl-diphospho-N-acetylmuramoyl-L-alanyl-D-glutamyl-meso-2,6-diaminopimeloyl-D-alanyl-D-alanine + UMP in the cytosol. phospho-N-acetylmuramoyl-pentapeptide-transferase (meso-2,6-diaminopimelate) (EC 2.7.8.13), encoded by WP_002520392.1 or HMPREF9616_RS04005.
- UDP-N-acetyl-alpha-D-glucosamine(2-) + Undecaprenyl-diphospho-N-acetylmuramoyl-L-alanyl-D-glutamyl-meso-2,6-diaminopimeloyl-D-alanyl-D-alanine => proton + Undecaprenyl-diphospho-N-acetylmuramoyl-(N-acetylglucosamine)-L-ala-D-glu-meso-2,6-diaminopimeloyl-D-ala-D-ala + UDP in the cytosol. UDP-N-acetylglucosamine-N-acetylmuramyl-(pentapeptide)pyrophosphoryl-undecaprenol N-acetylglucosamine transferase (EC 2.4.1.227), encoded by (HMPREF9616_RS03990 or WP_002520393.1) or WP_002520505.1.
- ATP + Ammonium + Undecaprenyl-diphospho-N-acetylmuramoyl-(N-acetylglucosamine)-L-ala-D-glu-meso-2,6-diaminopimeloyl-D-ala-D-ala => ADP + proton + hydrogenphosphate + Undecaprenyl-diphospho-N-acetylmuramoyl-(N-acetylglucosamine)-L-alanyl-D-glutaminyl-meso-2,6-diaminopimeloyl-D-alanyl-D-alanine in the cytosol. glutamine synthetase (uaagmda) (EC 6.3.1.2), encoded by HMPREF9616_RS04425 or HMPREF9616_RS04460.
- Peptidoglycan polymer (n-1 subunits) + proton + Undecaprenyl-diphospho-N-acetylmuramoyl-(N-acetylglucosamine)-L-ala-D-glu-meso-2,6-diaminopimeloyl-D-ala-D-ala => Peptidoglycan polymer (n subunits) + Carbon dioxide + Undecaprenyl diphosphate in the cytosol. Peptidoglycan subunit synthesis, encoded by HMPREF9616_RS10150 or HMPREF9616_RS07015 or HMPREF9616_RS10155.
- Water + Undecaprenyl diphosphate => proton + hydrogenphosphate + Undecaprenyl phosphate in the cytosol. undecaprenyl-diphosphatase (EC 3.6.1.27), encoded by WP_002516473.1 or HMPREF9616_RS11405.
- Peptidoglycan polymer (n-1 subunits) + Prenol-45n teichoic acid-glucose substituted <=> glycerol teichoic acid (n=45), linked, glucose substituted + Undecaprenyl phosphate in the cytosol. Teichoic acid glucose substituted export, no gene assigned.
- Peptidoglycan polymer (n-1 subunits) + Prenol-45n teichoic acid <=> glycerol teichoic acid (n=45), linked, unsubstituted + Undecaprenyl phosphate in the cytosol. Teichoic acid unsubstituted export, no gene assigned.
- Prenol-45n teichoic acid + 45 UDPglucose <=> 45 proton + Prenol-45n teichoic acid-glucose substituted + 45 UDP in the cytosol. Polyglycerol-phosphate alpha-glucosyltransferase, no gene assigned.
- Ethanolamine => Acetaldehyde + Ammonium in the cytosol. Ethanolamine ammonia-lyase (EC 4.3.1.7), encoded by WP_002519663.1 or HMPREF9616_RS08000.
- Acetyl-CoA + D-Glucosamine 1-phosphate => N-Acetyl-D-glucosamine 1-phosphate + Coenzyme A + proton in the cytosol. glucosamine-1-phosphate N-acetyltransferase (EC 2.3.1.157), encoded by 765118.3.1768_5_4.peg or 765118.3.736_5_4.peg.
- ATP + Ammonium + Undecaprenyl-diphospho-N-acetylmuramoyl-(N-acetylglucosamine)-L-alanyl-D-glutamyl-L-lysyl-D-alanyl-D-alanine => ADP + proton + hydrogenphosphate + Undecaprenyl-diphospho-N-acetylmuramoyl-(N-acetylglucosamine)-L-alanyl-D-glutaminyl-L-lysyl-D-alanyl-D-alanine in the cytosol. glutamine synthetase (uaaAgld) (EC 6.3.1.2), encoded by HMPREF9616_RS04460 or HMPREF9616_RS04425.
- 1,2-Diisoheptadecanoyl-sn-glycerol + UDPglucose <=> proton + Monoglucosyl-1,2 diisoheptadecanoylglycerol + UDP in the cytosol. isoheptadecanoyl-UDP-glucosyltransferase (monoglucosyl), no gene assigned.
- Monoglucosyl-1,2 diisoheptadecanoylglycerol + UDPglucose <=> Diglucosyl-1,2 diisoheptadecanoylglycerol + proton + UDP in the cytosol. isoheptadecanoyl-UDP-glucosyltransferase (diglucosyl), no gene assigned.
- 24 CDPglycerol + Diglucosyl-1,2 diisoheptadecanoylglycerol <=> 24 CMP + 24 proton + Isoheptadecanoyllipoteichoic acid (n=24), linked, unsubstituted in the cytosol. isoheptadecanoyl-lipoteichoic acid synthesis (n=24), linked, unsubstituted (EC 2.7.8.12), no gene assigned.
- Isoheptadecanoyllipoteichoic acid (n=24), linked, unsubstituted + 24 UDPglucose <=> 24 proton + Isoheptadecanoyllipoteichoic acid (n=24), linked, glucose substituted + 24 UDP in the cytosol. Isoheptadecanoyl-lipoteichoic acid synthesis n=24 linked glucose substituted, no gene assigned.
- 24 D-alanine + 24 ATP + Isoheptadecanoyllipoteichoic acid (n=24), linked, unsubstituted => 24 AMP + 24 Water + Isoheptadecanoyllipoteichoic acid (n=24), linked, D-alanine substituted + 24 Diphosphate in the cytosol. Isoheptadecanoyl-lipoteichoic acid synthesis n=24 unlinked D-alanine substituted, no gene assigned.
- Isoheptadecanoyllipoteichoic acid (n=24), linked, unsubstituted + 24 UDP-N-acetyl-alpha-D-glucosamine(2-) <=> 24 proton + Isoheptadecanoyllipoteichoic acid (n=24), linked, N-acetyl-D-glucosamine + 24 UDP in the cytosol. isoheptadecanoyl-lipoteichoic acid synthesis (n=24), linked, N-acetylglucosamine substituted (EC 2.7.8.-), encoded by HMPREF9616_RS01660.
- D-Glucosamine 1-phosphate <=> D-Glucosamine 6-phosphate in the cytosol. phosphoglucosamine mutase (EC 5.4.2.10), encoded by 765118.3.2231_3.peg.
- 1,2-Diacyl-sn-glycerol (dioctadecanoyl, n-C18:0) + UDPglucose => proton + Monoglucosyl-1,2 distearoylglycerol + UDP in the cytosol. Stearoyl-UDP-glucosyltransferase monoglucosyl, no gene assigned.
- Monoglucosyl-1,2 distearoylglycerol + UDPglucose => Diglucosyl-1,2 distearoylglycerol + proton + UDP in the cytosol. Stearoyl-UDP-glucosyltransferase diglucosyl, no gene assigned.
- 24 CDPglycerol + Diglucosyl-1,2 distearoylglycerol <=> 24 CMP + 24 proton + Stearoyllipoteichoic acid (n=24), linked, unsubstituted in the cytosol. stearoyl-lipoteichoic acid synthesis (n=24), linked, unsubstituted (EC 2.7.8.12), no gene assigned.
- Stearoyllipoteichoic acid (n=24), linked, unsubstituted + 24 UDPglucose <=> 24 proton + Stearoyllipoteichoic acid (n=24), linked, glucose substituted + 24 UDP in the cytosol. Stearoyl-lipoteichoic acsd synthesis n=24 linked glucose substituted, no gene assigned.
- 24 D-alanine + 24 ATP + Stearoyllipoteichoic acid (n=24), linked, unsubstituted => 24 AMP + 24 Water + 24 Diphosphate + Stearoyllipoteichoic acid (n=24), linked, D-alanine substituted in the cytosol. Stearoyl-lipoteichoic acid synthesis n=24 unlinked D-alanine substituted, no gene assigned.
- Stearoyllipoteichoic acid (n=24), linked, unsubstituted + 24 UDP-N-acetyl-alpha-D-glucosamine(2-) <=> 24 proton + Stearoyllipoteichoic acid (n=24), linked, N-acetyl-D-glucosamine + 24 UDP in the cytosol. stearoyl-lipoteichoic acid synthesis (n=24), linked, N-acetylglucosamine substituted (EC 2.7.8.-), encoded by HMPREF9616_RS01660.
- 24 CDPglycerol + Diglucosyl-1,2 dianteisoheptadecanoylglycerol <=> Anteisoheptadecanoyllipoteichoic acid (n=24), linked, unsubstituted + 24 CMP + 24 proton in the cytosol. anteisoheptadecanoyl-lipoteichoic acid synthesis (n=24), linked, unsubstituted (EC 2.7.8.12), no gene assigned.
- Anteisoheptadecanoyllipoteichoic acid (n=24), linked, unsubstituted + 24 UDPglucose <=> Anteisoheptadecanoyllipoteichoic acid (n=24), linked, glucose substituted + 24 proton + 24 UDP in the cytosol. Anteisoheptadecanoyl-lipoteichoic acid synthesis n=24 linked glucose substituted, no gene assigned.
- Anteisoheptadecanoyllipoteichoic acid (n=24), linked, unsubstituted + 24 D-alanine + 24 ATP => Anteisoheptadecanoyllipoteichoic acid (n=24), linked, D-alanine substituted + 24 AMP + 24 Water + 24 Diphosphate in the cytosol. Anteisoheptadecanoyl-lipoteichoic acid synthesis n=24 unlinked D-alanine substituted, no gene assigned.
- Anteisoheptadecanoyllipoteichoic acid (n=24), linked, unsubstituted + 24 UDP-N-acetyl-alpha-D-glucosamine(2-) <=> Anteisoheptadecanoyllipoteichoic acid (n=24), linked, N-acetyl-D-glucosamine + 24 proton + 24 UDP in the cytosol. anteisoheptadecanoyl-lipoteichoic acid synthesis (n=24), linked, N-acetylglucosamine substituted (EC 2.7.8.-), encoded by HMPREF9616_RS01660.
- Myristoyllipoteichoic acid (n=24), linked, unsubstituted + 24 UDP-N-acetyl-alpha-D-glucosamine(2-) <=> 24 proton + Myristoyllipoteichoic acid (n=24), linked, N-acetyl-D-glucosamine + 24 UDP in the cytosol. myristoyl-lipoteichoic acid synthesis (n=24), linked, N-acetylglucosamine substituted (EC 2.7.8.-), encoded by HMPREF9616_RS01660.
- Palmitoyllipoteichoic acid (n=24), linked, unsubstituted + 24 UDP-N-acetyl-alpha-D-glucosamine(2-) <=> 24 proton + Palmitoyllipoteichoic acid (n=24), linked, N-acetyl-D-glucosamine + 24 UDP in the cytosol. palmitoyl-lipoteichoic acid synthesis (n=24), linked, N-acetylglucosamine substituted (EC 2.7.8.-), encoded by HMPREF9616_RS01660.
- Anteisopentadecanoyllipoteichoic acid (n=24), linked, unsubstituted + 24 UDP-N-acetyl-alpha-D-glucosamine(2-) <=> Anteisopentadecanoyllipoteichoic acid (n=24), linked, N-acetyl-D-glucosamine + 24 proton + 24 UDP in the cytosol. anteisopentadecanoyl-lipoteichoic acid synthesis (n=24), linked, N-acetylglucosamine substituted (EC 2.7.8.-), encoded by HMPREF9616_RS01660.
- Isotetradecanoyllipoteichoic acid (n=24), linked, unsubstituted + 24 UDP-N-acetyl-alpha-D-glucosamine(2-) <=> 24 proton + Isotetradecanoyllipoteichoic acid (n=24), linked, N-acetyl-D-glucosamine + 24 UDP in the cytosol. isotetradecanoyl-lipoteichoic acid synthesis (n=24), linked, N-acetylglucosamine substituted (EC 2.7.8.-), encoded by HMPREF9616_RS01660.
- Isopentadecanoyllipoteichoic acid (n=24), linked, unsubstituted + 24 UDP-N-acetyl-alpha-D-glucosamine(2-) <=> 24 proton + Isopentadecanoyllipoteichoic acid (n=24), linked, N-acetyl-D-glucosamine + 24 UDP in the cytosol. isopentadecanoyl-lipoteichoic acid synthesis (n=24), linked, N-acetylglucosamine substituted (EC 2.7.8.-), encoded by HMPREF9616_RS01660.
- Isohexadecanoyllipoteichoic acid (n=24), linked, unsubstituted + 24 UDP-N-acetyl-alpha-D-glucosamine(2-) <=> 24 proton + Isohexadecanoyllipoteichoic acid (n=24), linked, N-acetyl-D-glucosamine + 24 UDP in the cytosol. isohexadecanoyl-lipoteichoic acid synthesis (n=24), linked, N-acetylglucosamine substituted (EC 2.7.8.-), encoded by HMPREF9616_RS01660.
- proton + Nicotinamide adenine dinucleotide phosphate - reduced + UDP-N-acetyl-3-O-(1-carboxyvinyl)-D-glucosamine => Nicotinamide adenine dinucleotide phosphate + UDP-N-acetylmuramate in the cytosol. UDP-N-acetylenolpyruvoylglucosamine reductase (EC 1.1.1.158), encoded by HMPREF9616_RS05555 or WP_002520584.1.
- L-alanine + ATP + UDP-N-acetylmuramate => ADP + proton + hydrogenphosphate + UDP-N-acetylmuramoyl-L-alanine in the cytosol. UDP-N-acetylmuramoyl-L-alanine synthetase (EC 6.3.2.8), encoded by HMPREF9616_RS03985 or WP_002515672.1.
- ATP + D-Glutamate + UDP-N-acetylmuramoyl-L-alanine => ADP + proton + hydrogenphosphate + UDP-N-acetylmuramoyl-L-alanyl-D-glutamate in the cytosol. UDP-N-acetylmuramoyl-L-alanyl-D-glutamate synthetase (EC 6.3.2.9), encoded by HMPREF9616_RS04000.
- ATP + L-lysine + UDP-N-acetylmuramoyl-L-alanyl-D-glutamate <=> ADP + proton + hydrogenphosphate + UDP-N-acetylmuramoyl-L-alanyl-alpha-D-glutamyl-L-lysine in the cytosol. UDP-N-acetylmuramoyl-L-alanyl-D-glutamate:L-lysine ligase, encoded by HMPREF9616_RS08335 or WP_002517401.1.
- meso-2,6-Diaminoheptanedioate + ATP + UDP-N-acetylmuramoyl-L-alanyl-D-glutamate => ADP + proton + hydrogenphosphate + UDP-N-acetylmuramoyl-L-alanyl-D-gamma-glutamyl-meso-2,6-diaminopimelate in the cytosol. UDP-N-acetylmuramoyl-L-alanyl-D-glutamyl-meso-2,6-diaminopimelate synthetase (EC 6.3.2.13), encoded by HMPREF9616_RS04015.
- D-Alanyl-D-alanine + ATP + UDP-N-acetylmuramoyl-L-alanyl-D-gamma-glutamyl-meso-2,6-diaminopimelate => ADP + proton + hydrogenphosphate + UDP-N-acetylmuramoyl-L-alanyl-D-glutamyl-meso-2,6-diaminopimeloyl-D-alanyl-D-alanine in the cytosol. UDP-N-acetylmuramoyl-L-alanyl-D-glutamyl-meso-2,6-diaminopimeloyl-D-alanyl-D-alanine synthetase (EC 6.3.2.15), no gene assigned.
- Farnesyl diphosphate + 8 Isopentenyl diphosphate => 8 Diphosphate + Undecaprenyl diphosphate in the cytosol. Undecaprenyl diphosphate synthase (EC 2.5.1.31), no gene assigned.
- 2-Octaprenyl-6-methoxy-1,4-benzoquinone + S-Adenosyl-L-methionine => 2-Octaprenyl-3-methyl-6-methoxy-1,4-benzoquinone + S-Adenosyl-L-homocysteine + proton in the cytosol. URFGTT (EC 2.1.1.-), encoded by 765118.3.1379_13.peg.